Fructose and mannose metabolism in Lactobacillus pasteurii DSM 23907 = CRBIP 24.76
Subsystem of Lactobacillus pasteurii DSM 23907 = CRBIP 24.76 (Tjmoutinho/Lactobacillus), a genome-scale metabolic model of Lactobacillus pasteurii DSM 23907 = CRBIP 24.76. It holds 5 reactions and 5 genes.
The model file names no subsystems; reactions are grouped by the subsystem or pathway that their identifiers have in BiGG, VMH, KEGG or MetaCyc, so a group may be only a fragment of its pathway.

1. ATP:6-deoxy-L-galactose 1-phosphotransferase (rxn02262_c), EC 2.7.1.52
   ATP + L-Fucose <-> ADP + H+ + L-Fucose 1-phosphate  (cytosol)
   Genes: 1423790_._3_._peg_._1381

2. ATP:D-fructose 1-phosphotransferase (rxn00627_c), EC 2.7.1.3
   ATP + D-Fructose <-> ADP + H+ + D-fructose-1-phosphate  (cytosol)
   Genes: 1423790_._3_._peg_._1421

3. ATP:D-fructose-1-phosphate 6-phosphotransferase (rxn01492_c), EC 2.7.1.56
   ATP + D-fructose-1-phosphate <-> ADP + H+ + D-fructose-1,6-bisphosphate  (cytosol)
   Genes: 1423790_._3_._peg_._1381 or 1423790_._3_._peg_._1542

4. D-Fructose 1-phosphate D-glyceraldehyde-3-phosphate-lyase (rxn01870_c), EC 4.1.2.13
   D-fructose-1-phosphate <-> Glycerone-phosphate + D-Glyceraldehyde  (cytosol)
   Genes: 1423790_._3_._peg_._15

5. L-Rhamnulose-1-phosphate lactaldehyde-lyase (rxn01621_c), EC 4.1.2.19
   L-Rhamnulose 1-phosphate <-> Glycerone-phosphate + L-Lactaldehyde  (cytosol)
   Genes: 1423790_._3_._peg_._578